One subsystem of . (ModelSEED/MicrobiomeNotebooks), a genome-scale metabolic model of Ligilactobacillus ruminis ATCC 25644: 4 reactions.
The model file names no subsystems; reactions are grouped by the subsystem or pathway that their identifiers have in BiGG, VMH, KEGG or MetaCyc, so a group may be only a fragment of its pathway.

reaction | equation | compartment | EC | gene rule | PMID
rxn44084_c0 | (2S)-2,3-bis{[(3R,7R,11R)-3,7,11,15-tetramethylhexadecyl]oxy}propyl phosphate + CTP -> 5'-O-[({[(2S)-2,3-bis{[(3R,7R,11R)-3,7,11,15-tetramethylhexadecyl]oxy}propoxy]phosphinato}oxy)phosphinato]cytidine + PPi | cytosol | 2.7.7.67 | - | -
rxn41413_c0 | L-Serine + 5'-O-[({[(2S)-2,3-bis{[(3R,7R,11R)-3,7,11,15-tetramethylhexadecyl]oxy}propoxy]phosphinato}oxy)phosphinato]cytidine -> CMP + H+ + (2S,8S,13R,17R,21R)-2-azaniumyl-13,17,21,25-tetramethyl-5-oxido-8-{[(3R,7R,11R)-3,7,11,15-tetramethylhexadecyl]oxy}-4,6,10-trioxa-5-phosphahexacosan-1-oate 5-oxide | cytosol | 2.7.8.38 | - | -
rxn45998_c0 | H+ + (2S,8S,13R,17R,21R)-2-azaniumyl-13,17,21,25-tetramethyl-5-oxido-8-{[(3R,7R,11R)-3,7,11,15-tetramethylhexadecyl]oxy}-4,6,10-trioxa-5-phosphahexacosan-1-oate 5-oxide -> CO2 + 2,3-O-phytanyl-sn-glycero-1-phosphoethanolamine | cytosol | - | - | -
archaetidylserine decarboxylase | H+ + (2S,8S,12E,16E,20E)-2-azaniumyl-13,17,21,25-tetramethyl-5-oxido-8-{[(2E,6E,10E)-3,7,11,15-tetramethylhexadeca-2,6,10,14-tetraen-1-yl]oxy}-4,6,10-trioxa-5-phosphahexacosa-12,16,20,24-tetraen-1-oate 5-oxide -> CO2 + 2,3-bis-O-geranylgeranyl-sn-glycero-1-phosphoethanolamine | cytosol | - | - | -

Subsystem: archaetidylserine and archaetidylethanolamine biosynthesis